Cardiolipin Biosynthesis CL(18:0/18:2(9Z,12Z)/14:0/22:5(7Z,10Z,13Z,16Z,19Z)) (SMP0650073)

Organism: Rattus norvegicus
Category: Metabolite Pathway / Metabolic

Summary
Cardiolipin (CL) is an important component of the inner mitochondrial membrane where it constitutes about 20% of the total lipid composition. It is essential for the optimal function of numerous enzymes that are involved in mitochondrial energy metabolism (Wikipedia). Cardiolipin biosynthesis occurs mainly in the mitochondria, but there also exists an alternative synthesis route for CDP-diacylglycerol that takes place in the endoplasmic reticulum. This second route may supplement this pathway. All membrane-localized enzymes are coloured dark green in the image. First, dihydroxyacetone phosphate (or glycerone phosphate) from glycolysis is used by the cytosolic enzyme glycerol-3-phosphate dehydrogenase [NAD(+)] to synthesize sn-glycerol 3-phosphate. Second, the mitochondrial outer membrane enzyme glycerol-3-phosphate acyltransferase esterifies an acyl-group to the sn-1 position of sn-glycerol 3-phosphate to form 1-acyl-sn-glycerol 3-phosphate (lysophosphatidic acid or LPA). Third, the enzyme 1-acyl-sn-glycerol-3-phosphate acyltransferase converts LPA into phosphatidic acid (PA or 1,2-diacyl-sn-glycerol 3-phosphate) by esterifying an acyl-group to the sn-2 position of the glycerol backbone. PA is then transferred to the inner mitochondrial membrane to continue cardiolipin synthesis. Fourth, magnesium-dependent phosphatidate cytidylyltransferase catalyzes the conversion of PA into CDP-diacylglycerol. Fifth, CDP-diacylglycerol--glycerol-3-phosphate 3-phosphatidyltransferase synthesizes phosphatidylglycerophosphate (PGP). Sixth, phosphatidylglycerophosphatase and protein-tyrosine phosphatase dephosphorylates PGP to form phosphatidylglycerol (PG). Last, cardiolipin synthase catalyzes the synthesis of cardiolipin by transferring a phosphatidyl group from a second CDP-diacylglycerol to PG. It requires a divalent metal cation cofactor.